Generic genome-scale metabolic model of Homo sapiens (QuantitativeBiology/ai-hackathon-humangem): Fatty acid elongation (even-chain)
Organism: Homo sapiens
20 reactions and 15 genes.

reaction | equation | compartment | EC | gene rule | PMID
very-long-chain 3-oxoacyl-CoA synthase (malonyl-CoA) | H+ + malonyl-CoA + palmitoyl-CoA → 3-oxooctadecanoyl-CoA + CO2 + CoA | cytosol | 2.3.1.199 | ELOVL5 or ELOVL1 or ELOVL4 or ELOVL3 or ELOVL7 or ELOVL6 or ELOVL2 | 16564093, 19505953, 17583696, 12032166, 11567032
3-hydroxyoctadecanoyl-CoA:NADP+ oxidoreductase | 3-oxooctadecanoyl-CoA + H+ + NADPH → 3-hydroxyoctadecanoyl-CoA + NADP+ | cytosol | 1.1.1.330 | HSD17B12 | 10479480, 12482854
very-long-chain (3R)-3-hydroxyacyl-CoA dehydratase (3-hydroxyoctadecanoyl-CoA) | 3-hydroxyoctadecanoyl-CoA → (2E)-octadecenoyl-CoA + H2O | cytosol | 4.2.1.134 | HACD3 or HIGD2A or HACD1 or HACD4 or HACD2 | 16564093, 4379659
octadecanoyl-CoA:NADP+ trans-2-oxidoreductase | (2E)-octadecenoyl-CoA + H+ + NADPH → NADP+ + stearoyl-CoA | cytosol | 1.3.1.93 | TECR or TECRL | 12482854, 10479480
very-long-chain 3-oxoacyl-CoA synthase (malonyl-CoA) | H+ + malonyl-CoA + stearoyl-CoA → 3-oxoeicosanoyl-CoA + CO2 + CoA | cytosol | 2.3.1.199 | ELOVL5 or ELOVL1 or ELOVL4 or ELOVL3 or ELOVL7 or ELOVL6 or ELOVL2 | 10479480
hydroxysteroid 17-beta dehydrogenase (3-oxoeicosanoyl-CoA) | 3-oxoeicosanoyl-CoA + H+ + NADPH → 3-hydroxyeicosanoyl-CoA + NADP+ | cytosol | 1.1.1.330 | HSD17B12 | 10479480
very-long-chain (3R)-3-hydroxyacyl-CoA dehydratase (3-hydroxyeicosanoyl-CoA) | 3-hydroxyeicosanoyl-CoA → (2E)-eicosenoyl-CoA + H2O | cytosol | 4.2.1.134 | HACD3 or HIGD2A or HACD1 or HACD4 or HACD2 | 10479480
very-long-chain enoyl-CoA reductase ((2E)-eicosenoyl-CoA) | (2E)-eicosenoyl-CoA + H+ + NADPH → eicosanoyl-CoA + NADP+ | cytosol | 1.3.1.93 | TECR or TECRL | 10479480
very-long-chain 3-oxoacyl-CoA synthase (eicosanoyl-CoA) | eicosanoyl-CoA + H+ + malonyl-CoA → 3-oxodocosanoyl-CoA + CO2 + CoA | cytosol | 2.3.1.199 | ELOVL5 or ELOVL1 or ELOVL4 or ELOVL3 or ELOVL7 or ELOVL6 or ELOVL2 | 10479480, 19826053
hydroxysteroid 17-beta dehydrogenase (3-oxodocosanoyl-CoA) | 3-oxodocosanoyl-CoA + H+ + NADPH → 3-hydroxydocosanoyl-CoA + NADP+ | cytosol | 1.1.1.330 | HSD17B12 | 10479480
very-long-chain (3R)-3-hydroxyacyl-CoA dehydratase (3-hydroxydocosanoyl-CoA) | 3-hydroxydocosanoyl-CoA → (2E)-docosenoyl-CoA + H2O | cytosol | 4.2.1.134 | HACD3 or HIGD2A or HACD1 or HACD4 or HACD2 | 10479480
very-long-chain enoyl-CoA reductase ((2E)-docosenoyl-CoA) | (2E)-docosenoyl-CoA + H+ + NADPH → docosanoyl-CoA + NADP+ | cytosol | 1.3.1.93 | TECR or TECRL | 10479480
very-long-chain 3-oxoacyl-CoA synthase (docosanoyl-CoA) | docosanoyl-CoA + H+ + malonyl-CoA → 3-oxotetracosanoyl-CoA + CO2 + CoA | cytosol | 2.3.1.199 | ELOVL5 or ELOVL1 or ELOVL4 or ELOVL3 or ELOVL7 or ELOVL6 or ELOVL2 | 10479480
hydroxysteroid 17-beta dehydrogenase (3-oxotetracosanoyl-CoA) | 3-oxotetracosanoyl-CoA + H+ + NADPH → 3-hydroxytetracosanoyl-CoA + NADP+ | cytosol | 1.1.1.330 | HSD17B12 | 10479480
very-long-chain (3R)-3-hydroxyacyl-CoA dehydratase (3-hydroxytetracosanoyl-CoA) | 3-hydroxytetracosanoyl-CoA → (2E)-tetracosenoyl-CoA + H2O | cytosol | 4.2.1.134 | HACD3 or HIGD2A or HACD1 or HACD4 or HACD2 | 10479480
very-long-chain enoyl-CoA reductase ((2E)-tetracosenoyl-CoA) | (2E)-tetracosenoyl-CoA + H+ + NADPH → NADP+ + tetracosanoyl-CoA | cytosol | 1.3.1.93 | TECR or TECRL | 10479480
very-long-chain 3-oxoacyl-CoA synthase (malonyl-CoA) | H+ + malonyl-CoA + tetracosanoyl-CoA → 3-oxohexacosanoyl-CoA + CO2 + CoA | cytosol | 2.3.1.199 | ELOVL5 or ELOVL1 or ELOVL4 or ELOVL3 or ELOVL7 or ELOVL6 or ELOVL2 | 18728184, 16036915
hydroxysteroid 17-beta dehydrogenase (3-oxohexacosanoyl-CoA) | 3-oxohexacosanoyl-CoA + H+ + NADPH → 3-hydroxyhexacosanoyl-CoA + NADP+ | cytosol | 1.1.1.330 | HSD17B12 | -
very-long-chain (3R)-3-hydroxyacyl-CoA dehydratase (3-hydroxyhexacosanoyl-CoA) | 3-hydroxyhexacosanoyl-CoA → (2E)-hexacosenoyl-CoA + H2O | cytosol | 4.2.1.134 | HACD3 or HIGD2A or HACD1 or HACD4 or HACD2 | -
very-long-chain enoyl-CoA reductase ((2E)-hexacosenoyl-CoA) | (2E)-hexacosenoyl-CoA + H+ + NADPH → hexacosanoyl-CoA + NADP+ | cytosol | 1.3.1.93 | TECR or TECRL | -

Genes: ELOVL5, ELOVL1, ELOVL4, ELOVL3, ELOVL7, ELOVL6, ELOVL2, HSD17B12, HACD3, HIGD2A, HACD1, HACD4, HACD2, TECR, TECRL